AGORA2 Escherichia coli 2866550: Vitamin B2 metabolism
Organism: Escherichia coli 2866550
16 reactions and 22 genes.

- D-ribulose 5-phosphate(2-) → 3,4-dihydroxy-2-butanone 4-phosphate + Formate + proton in the cytosol. 3,4-Dihydroxy-2-butanone-4-phosphate synthase (EC 4.1.99.12), encoded by 1116029.3.2538_6.peg.
- 4-(1-D-Ribitylamino)-5-aminouracil + 3,4-dihydroxy-2-butanone 4-phosphate → 6,7-Dimethyl-8-(1-D-ribityl)lumazine + 2 Water + hydrogenphosphate in the cytosol. riboflavin synthase (EC 2.5.1.9), encoded by 1116029.3.598_8.peg.
- 2 6,7-Dimethyl-8-(1-D-ribityl)lumazine → 4-(1-D-Ribitylamino)-5-aminouracil + Riboflavin in the cytosol. riboflavin synthase (EC 2.5.1.9), encoded by 1116029.3.1971_10.peg.
- CTP + Riboflavin ⇌ CDP + FMN + proton in the cytosol. CTP:riboflavin 5-phosphotransferase, encoded by WP_001297158.1.
- FMN + Water → hydrogenphosphate + Riboflavin in the cytosol. Acid Phosphatase (FMN) (EC 3.1.3.2), encoded by WP_001464790.1 or WP_000114234.1.
- ATP + Riboflavin → ADP + FMN + proton in the cytosol. Riboflavin Kinase (EC 2.7.1.26), encoded by 1116029.3.193_19_17.peg.
- ATP + FMN + proton → Flavin adenine dinucleotide oxidized + Diphosphate in the cytosol. FMN Adenylyltransferase (EC 2.7.7.2), encoded by 1116029.3.193_19_17.peg.
- FMN + proton + Nicotinamide adenine dinucleotide - reduced → Reduced FMN + Nicotinamide adenine dinucleotide in the cytosol. FMN reductase (EC 1.5.1.29), encoded by WP_001708844.1 or WP_001028095.1 or EC2866550_RS18075.
- 2,5-Diamino-6-(ribosylamino)-4-(3H)-pyrimidinone 5-phosphate + Water + proton → 5-Amino-6-(5-phosphoribosylamino)uracil + Ammonium in the cytosol. diaminohydroxyphosphoribosylaminopryrimidine deaminase (25drapp) (EC 3.5.4.26), encoded by 1116029.3.597_2_5.peg.
- 5-Amino-6-(5-phosphoribosylamino)uracil + proton + Nicotinamide adenine dinucleotide phosphate - reduced → 5-Amino-6-(5-phosphoribitylamino)uracil + Nicotinamide adenine dinucleotide phosphate in the cytosol. 5-amino-6-(5-phosphoribosylamino)uracil reductase (EC 1.1.1.193), encoded by 1116029.3.597_2_5.peg.
- 5-Amino-6-(5-phosphoribitylamino)uracil + Water → 4-(1-D-Ribitylamino)-5-aminouracil + hydrogenphosphate in the cytosol. pyrimidine phosphatase (EC 3.1.3.-), encoded by WP_001388000.1.
- 4 Fe2+ + 4 proton + O2 → 4 Fe3+ + 2 Water in the cytosol. Ferroxidase (EC 1.16.3.1), encoded by EC2866550_RS18895.
- GTP + 3 Water → 2,5-Diamino-6-hydroxy-4-(5-phosphoribosylamino)-pyrimidine + Formate + 2 proton + Diphosphate in the cytosol. GTP cyclohydrolase II (EC 3.5.4.25), encoded by 1116029.3.1579.peg.
- 2,5-Diamino-6-hydroxy-4-(5-phosphoribosylamino)-pyrimidine + Water + proton → 5-Amino-6-(5-phosphoribosylamino)uracil + Ammonium in the cytosol. diaminohydroxyphosphoribosylaminopyrimidine deaminase (EC 3.5.4.26), encoded by (EC2866550_RS21010 and EC2866550_RS21010) or (EC2866550_RS07550 or WP_001363801.1).
- ATP + GTP → AMP + Guanosine 3-diphosphate 5-triphosphate + proton in the cytosol. GTP diphosphokinase (EC 2.7.6.5), encoded by EC2866550_RS08115 or EC2866550_RS03835 or WP_000226815.1.
- Water + NMN → hydrogenphosphate + N-Ribosylnicotinamide in the cytosol. 5-Nucleotidase (dTMP) (EC 3.1.3.35, 3.1.3.5, 3.1.3.89), encoded by EC2866550_RS20665 or EC2866550_RS01870.